cutin biosynthesis in an organism or community that the file does not name
Subsystem of C_beijerinckii_13821 (DriesClose/Validation-PaRMMoSaHN), a genome-scale metabolic model of an organism or community that the file does not name. It holds 47 reactions and 1 gene.

1. Butanoate:CoA ligase (AMP-forming) (rxn00873_c0), EC 6.2.1.3
   ATP + CoA + Butyrate -> PPi + H+ + AMP + Butyryl-CoA  (cytosol)
   Genes: EGBHEG_01720

2. FACOAL140(ISO) (rxn05247_c0), EC 6.2.1.3
   ATP + CoA + fa1 -> PPi + AMP + fa1coa  (cytosol)
   Genes: EGBHEG_01720

3. FACOAL150(anteiso) (rxn05248_c0), EC 6.2.1.3
   ATP + CoA + fa4 -> PPi + AMP + fa4coa  (cytosol)
   Genes: EGBHEG_01720

4. FACOAL150(ISO) (rxn05249_c0), EC 6.2.1.3
   ATP + CoA + fa3 -> PPi + AMP + fa3coa  (cytosol)
   Genes: EGBHEG_01720

5. FACOAL160(ISO) (rxn05250_c0), EC 6.2.1.3
   ATP + CoA + fa6 -> PPi + AMP + fa6coa  (cytosol)
   Genes: EGBHEG_01720

6. FACOAL170(anteiso) (rxn05251_c0), EC 6.2.1.3
   ATP + CoA + fa12 -> PPi + AMP + fa12coa  (cytosol)
   Genes: EGBHEG_01720

7. FACOAL170(ISO) (rxn05252_c0), EC 6.2.1.3
   ATP + CoA + fa11 -> PPi + AMP + fa11coa  (cytosol)
   Genes: EGBHEG_01720

8. fatty-acid-CoA ligase (decanoate transport via vectoral Co-A coupling) (rxn08448_c0), EC 6.2.1.3
   ATP [cytosol] + CoA [cytosol] + H+ [extracellular space] + Decanoate [extracellular space] -> PPi [cytosol] + 2 H+ [cytosol] + AMP [cytosol] + Decanoyl-CoA [cytosol]
   Genes: EGBHEG_01720

9. decanoyl-CoA hydrolase (rxn08439_c0), EC 3.1.2.2
   H2O + Decanoyl-CoA -> H+ + CoA + Decanoate  (cytosol)

10. fatty-acid--CoA ligase (decanoate), peroxisomal (rxn09453_c0), EC 6.2.1.3
   ATP + CoA + Decanoate -> PPi + H+ + AMP + Decanoyl-CoA  (cytosol)
   Genes: EGBHEG_01720

11. fatty-acid-CoA ligase (dodecanoate transport via vectoral Co-A coupling) (rxn08449_c0), EC 6.2.1.3
   ATP [cytosol] + CoA [cytosol] + H+ [extracellular space] + ddca [extracellular space] -> PPi [cytosol] + 2 H+ [cytosol] + AMP [cytosol] + Lauroyl-CoA [cytosol]
   Genes: EGBHEG_01720

12. lauroyl-CoA hydrolase (rxn08440_c0), EC 3.1.2.2
   H2O + Lauroyl-CoA -> H+ + CoA + ddca  (cytosol)

13. acyl-coenzyme A ligase (rxn09452_c0), EC 6.2.1.3
   ATP + CoA + ddca -> PPi + H+ + AMP + Lauroyl-CoA  (cytosol)
   Genes: EGBHEG_01720

14. fatty-acid-CoA ligase (tetradecanoate transport via vectoral Co-A coupling) (rxn08450_c0), EC 6.2.1.3
   ATP [cytosol] + CoA [cytosol] + H+ [extracellular space] + Myristic acid [extracellular space] -> PPi [cytosol] + 2 H+ [cytosol] + AMP [cytosol] + Myristoyl-CoA [cytosol]
   Genes: EGBHEG_01720

15. myristoyl-CoA hydrolase (rxn08441_c0), EC 3.1.2.2
   H2O + Myristoyl-CoA -> H+ + CoA + Myristic acid  (cytosol)

16. acyl-coenzyme A ligase (rxn05736_c0), EC 6.2.1.3
   ATP + CoA + Myristic acid -> PPi + H+ + AMP + Myristoyl-CoA  (cytosol)
   Genes: EGBHEG_01720

17. fatty-acid-CoA ligase (tetradecenoate transport via vectoral Co-A coupling) (rxn08451_c0), EC 6.2.1.3
   ATP [cytosol] + CoA [cytosol] + H+ [extracellular space] + tetradecenoate [extracellular space] -> PPi [cytosol] + H+ [cytosol] + AMP [cytosol] + Tetradecenoyl-CoA [cytosol]
   Genes: EGBHEG_01720

18. fatty-acid-CoA ligase (hexadecanoate transport via vectoral Co-A coupling) (rxn08452_c0), EC 6.2.1.3
   ATP [cytosol] + CoA [cytosol] + H+ [extracellular space] + Palmitate [extracellular space] -> PPi [cytosol] + 2 H+ [cytosol] + AMP [cytosol] + Palmitoyl-CoA [cytosol]
   Genes: EGBHEG_01720

19. Palmitoyl-CoA hydrolase (rxn00943_c0), EC 3.1.2.2
   H2O + Palmitoyl-CoA -> H+ + CoA + Palmitate  (cytosol)

20. Palmitate:CoA ligase (AMP-forming) (rxn00947_c0), EC 6.2.1.3
   ATP + CoA + Palmitate -> PPi + H+ + AMP + Palmitoyl-CoA  (cytosol)
   Genes: EGBHEG_01720

21. fatty-acid-CoA ligase (hexadecenoate transport via vectoral Co-A coupling) (rxn08453_c0), EC 6.2.1.3
   ATP [cytosol] + CoA [cytosol] + H+ [extracellular space] + hexadecenoate [extracellular space] -> PPi [cytosol] + H+ [cytosol] + AMP [cytosol] + Hexadecenoyl-CoA [cytosol]
   Genes: EGBHEG_01720

22. fatty-acid-CoA ligase (octadecanoate transport via vectoral Co-A coupling) (rxn08454_c0), EC 6.2.1.3
   ATP [cytosol] + CoA [cytosol] + H+ [extracellular space] + ocdca [extracellular space] -> PPi [cytosol] + 2 H+ [cytosol] + AMP [cytosol] + strcoa [cytosol]
   Genes: EGBHEG_01720

23. Stearoyl-CoA hydrolase (rxn08444_c0), EC 3.1.2.2
   H2O + strcoa -> H+ + CoA + ocdca  (cytosol)

24. acyl-coenzyme A ligase (rxn09449_c0), EC 6.2.1.3
   ATP + CoA + ocdca -> PPi + H+ + AMP + strcoa  (cytosol)
   Genes: EGBHEG_01720

25. fatty-acid-CoA ligase (octadecenoate transport via vectoral Co-A coupling) (rxn08455_c0), EC 6.2.1.3
   ATP [cytosol] + CoA [cytosol] + H+ [extracellular space] + octadecenoate [extracellular space] -> PPi [cytosol] + H+ [cytosol] + AMP [cytosol] + Octadecenoyl-CoA [cytosol]
   Genes: EGBHEG_01720

26. fatty-acid-CoA ligase (hexanoate transport via vectoral Co-A coupling) (rxn08456_c0), EC 6.2.1.3
   ATP [cytosol] + CoA [cytosol] + H+ [extracellular space] + Hexanoate [extracellular space] -> PPi [cytosol] + 2 H+ [cytosol] + AMP [cytosol] + Hexanoyl-CoA [cytosol]
   Genes: EGBHEG_01720

27. fatty-acid-CoA ligase (octanoate transport via vectoral Co-A coupling) (rxn08457_c0), EC 6.2.1.3
   ATP [cytosol] + CoA [cytosol] + H+ [extracellular space] + octanoate [extracellular space] -> PPi [cytosol] + 2 H+ [cytosol] + AMP [cytosol] + Octanoyl-CoA [cytosol]
   Genes: EGBHEG_01720

28. octanoyl-CoA ligase (rxn09444_c0), EC 6.2.1.3
   ATP + CoA + octanoate -> PPi + H+ + AMP + Octanoyl-CoA  (cytosol)
   Genes: EGBHEG_01720

29. fatty-acid--CoA ligase (octadecynoate) (rxn09447_c0), EC 6.2.1.3
   ATP + CoA + octadecynoate -> PPi + AMP + Octadecynoyl-CoA  (cytosol)
   Genes: EGBHEG_01720

30. fatty-acid--CoA ligase (Iso-C16:1) (rxn10019_c0), EC 6.2.1.3
   ATP + CoA + Fatty acid (Iso-C16:1) <-> PPi + H+ + AMP + Iso-C16:1 CoA  (cytosol)
   Genes: EGBHEG_01720

31. fatty-acid--CoA ligase (anteiso-C17:1) (rxn10020_c0), EC 6.2.1.3
   ATP + CoA + Fatty acid (Anteiso-C17:1) <-> PPi + H+ + AMP + Anteiso-C17:1 CoA  (cytosol)
   Genes: EGBHEG_01720

32. fatty-acid--CoA ligase (Iso-C17:1) (rxn10021_c0), EC 6.2.1.3
   ATP + CoA + Fatty acid (Iso-C17:1) <-> PPi + H+ + AMP + Iso-C17:1 CoA  (cytosol)
   Genes: EGBHEG_01720

33. fatty-acid--CoA ligase (Iso-C14:0) (rxn10404_c0), EC 6.2.1.3
   ATP + CoA + fa1 -> PPi + AMP + Iso-C14:0 CoA  (cytosol)
   Genes: EGBHEG_01720

34. fatty-acid--CoA ligase (anteiso-C15:0) (rxn10405_c0), EC 6.2.1.3
   ATP + CoA + fa4 -> PPi + AMP + Anteiso-C15:0 CoA  (cytosol)
   Genes: EGBHEG_01720

35. fatty-acid--CoA ligase (Iso-C15:0) (rxn10406_c0), EC 6.2.1.3
   ATP + CoA + fa3 -> PPi + AMP + Iso-C15:0 CoA  (cytosol)
   Genes: EGBHEG_01720

36. fatty-acid--CoA ligase (Iso-C16:0) (rxn10407_c0), EC 6.2.1.3
   ATP + CoA + fa6 -> PPi + AMP + Iso-C16:0 CoA  (cytosol)
   Genes: EGBHEG_01720

37. fatty-acid--CoA ligase (Iso-C17:0) (rxn10409_c0), EC 6.2.1.3
   ATP + CoA + fa11 -> PPi + AMP + Iso-C17:0 CoA  (cytosol)
   Genes: EGBHEG_01720

38. Icosanoyl-CoA hydrolase (rxn11710_c0), EC 3.1.2.2
   H2O + Icosanoyl-CoA -> 2 H+ + CoA + Arachidic acid  (cytosol)

39. Oleoyl-CoA hydrolase (rxn11711_c0), EC 3.1.2.2
   H2O + Oleoyl-CoA -> H+ + CoA + Oleate  (cytosol)

40. acyl coa transferase (c18:1(c9)) (rxn12282_c0), EC 6.2.1.3
   ATP + CoA + Oleate -> PPi + H+ + AMP + cis-octadec-9-enoyl-coa  (cytosol)
   Genes: EGBHEG_01720

41. Linoleoyl-CoA hydrolase (rxn11712_c0), EC 3.1.2.2
   H2O + Linoleoyl-CoA -> 2 H+ + CoA + Linoleate  (cytosol)

42. rxn11713 (rxn11713_c0), EC 3.1.2.2
   H2O + alpha-Linolenoyl-CoA -> 2 H+ + CoA + Linolenate  (cytosol)

43. rxn11714 (rxn11714_c0), EC 3.1.2.2
   H2O + (5Z,8Z,11Z,14Z,17Z)-Icosapentaenoyl-CoA -> 2 H+ + CoA + Eicosapentaenoic acid  (cytosol)

44. rxn11715 (rxn11715_c0), EC 3.1.2.2
   H2O + (4Z,7Z,10Z,13Z,16Z,19Z)-Docosahexaenoyl-CoA -> 2 H+ + CoA + Docosahexaenoic acid  (cytosol)

45. rxn11716 (rxn11716_c0), EC 3.1.2.2
   H2O + gamma-Linolenoyl-CoA -> 2 H+ + CoA + Gamolenic acid  (cytosol)

46. rxn11717 (rxn11717_c0), EC 3.1.2.2
   H2O + 8,11,14-Icosatrienoyl-CoA -> 2 H+ + CoA + 8,11,14-Icosatrienoate  (cytosol)

47. rxn11718 (rxn11718_c0), EC 3.1.2.2
   H2O + Arachidonyl-CoA -> 2 H+ + CoA + Arachidonate  (cytosol)